SRR9222462.asm1 (Gibbons-Lab/2021_microbiome_course_data): Alternate Carbon and Nitrogen source, Amines and Polyamines Metabolism
Organism: an organism or community that the file does not name
9 reactions and 3 genes.
The model file names no subsystems; reactions are grouped by the subsystem or pathway that their identifiers have in BiGG, VMH, KEGG or MetaCyc, so a group may be only a fragment of its pathway.

- Betaine aldehyde + H2O + Nicotinamide adenine dinucleotide phosphate => Glycine betaine + 2 H+ + Nicotinamide adenine dinucleotide phosphate - reduced in the cytosol. Betaine-aldehyde dehydrogenase (EC 1.2.1.8), no gene assigned.
- Glycine betaine + H2O + O2 => N,N-Dimethylglycine + Formaldehyde + Hydrogen peroxide in the cytosol. Glycine betaine demethylase, encoded by k141_66_12.
- N,N-Dimethylglycine + H2O + Nicotinamide adenine dinucleotide <=> Formaldehyde + H+ + Nicotinamide adenine dinucleotide - reduced + Sarcosine in the cytosol. Dimethylglycine dehydrogenase, no gene assigned.
- O2 + Sarcosine + 5,6,7,8-Tetrahydrofolate => Glycine + Hydrogen peroxide + 5,10-Methylenetetrahydrofolate in the cytosol. Sarcosine oxidase  tetrahydrofolate dependent, encoded by k141_49_38.
- Choline sulfate + H2O => Choline + H+ + Sulfate in the cytosol. CHOLINE-SULFATASE-RXN (EC 3.1.6.6), no gene assigned.
- L-Carnitine + Nicotinamide adenine dinucleotide => 3 dehydrocarnitine + H+ + Nicotinamide adenine dinucleotide - reduced in the cytosol. Carnitine 3 dehydrogenase, no gene assigned.
- 3 dehydrocarnitine + Succinyl-CoA => 3 dehydrocarnitine coenzyme A + Succinate in the cytosol. 3 oxoacid CoA transferase  Succinyl CoA dehydrocarnitine, no gene assigned.
- Coenzyme A + 3 dehydrocarnitine coenzyme A <=> Acetyl-CoA + Glycine betaine coenzyme A in the cytosol. Glycine betaine CoA C acetyltransferase, encoded by k141_95_65.
- Glycine betaine coenzyme A + H2O => Coenzyme A + Glycine betaine + H+ in the cytosol. Glycine betaine CoA thioesterase, no gene assigned.

Genes: k141_66_12, k141_95_65, k141_49_38